# Cardiolipin Biosynthesis CL(11:0/16:0/22:0/22:0) (SMP0259143)

Organism: Mus musculus
Category: Metabolite Pathway / Metabolic

## Summary
Cardiolipin (CL) is an important component of the inner mitochondrial membrane where it constitutes about 20% of the total lipid composition. It is essential for the optimal function of numerous enzymes that are involved in mitochondrial energy metabolism (Wikipedia). Cardiolipin biosynthesis occurs mainly in the mitochondria, but there also exists an alternative synthesis route for CDP-diacylglycerol that takes place in the endoplasmic reticulum. This second route may supplement this pathway. All membrane-localized enzymes are coloured dark green in the image. First, dihydroxyacetone phosphate (or glycerone phosphate) from glycolysis is used by the cytosolic enzyme glycerol-3-phosphate dehydrogenase [NAD(+)] to synthesize sn-glycerol 3-phosphate. Second, the mitochondrial outer membrane enzyme glycerol-3-phosphate acyltransferase esterifies an acyl-group to the sn-1 position of sn-glycerol 3-phosphate to form 1-acyl-sn-glycerol 3-phosphate (lysophosphatidic acid or LPA). Third, the enzyme 1-acyl-sn-glycerol-3-phosphate acyltransferase converts LPA into phosphatidic acid (PA or 1,2-diacyl-sn-glycerol 3-phosphate) by esterifying an acyl-group to the sn-2 position of the glycerol backbone. PA is then transferred to the inner mitochondrial membrane to continue cardiolipin synthesis. Fourth, magnesium-dependent phosphatidate cytidylyltransferase catalyzes the conversion of PA into CDP-diacylglycerol. Fifth, CDP-diacylglycerol--glycerol-3-phosphate 3-phosphatidyltransferase synthesizes phosphatidylglycerophosphate (PGP). Sixth, phosphatidylglycerophosphatase and protein-tyrosine phosphatase dephosphorylates PGP to form phosphatidylglycerol (PG). Last, cardiolipin synthase catalyzes the synthesis of cardiolipin by transferring a phosphatidyl group from a second CDP-diacylglycerol to PG. It requires a divalent metal cation cofactor.

## References
PMID 3027100, PMID 3755721, PMID 3015943, PMID 1721057, PMID 16682971, PMID 16141072